Homologous recombination - Xanthomonas oryzae pv. oryzae PXO86
KEGG pathway xoy03440
Organism: Xanthomonas oryzae pv. oryzae PXO86 (Prokaryotes > Bacteria > other Gammaproteobacteria > Xanthomonas)
Projected from a reference pathway through KEGG orthologs, so not all of it need apply to this organism.
Class: Genetic Information Processing > Replication and repair

## Genes
AZ54_09605: ssDNA exonuclease RecJ [K07462; EC 3.1.-.-]
AZ54_17265: single-stranded DNA-binding protein [K03111]
AZ54_00015: recombinase RecF [K03629]
AZ54_15235: DNA repair protein RecO [K03584]
recR (AZ54_19200): recombinase RecR [K06187]
recA (AZ54_09285): recombinase RecA [K03553]
AZ54_02775: DNA polymerase I [K02335; EC 2.7.7.7]
ruvA (AZ54_15990): Holliday junction DNA helicase RuvA [K03550]
ruvB (AZ54_15975): Holliday junction DNA helicase RuvB [K03551; EC 5.6.2.4]
ruvC (AZ54_15995): Holliday junction resolvase [K01159; EC 3.1.21.10]
AZ54_18810: ATP-dependent DNA helicase RecG [K03655; EC 5.6.2.4]
AZ54_01570: exodeoxyribonuclease V subunit beta [K03582; EC 3.1.11.5]
AZ54_01565: exodeoxyribonuclease V subunit gamma [K03583; EC 3.1.11.5]
AZ54_01575: exodeoxyribonuclease V subunit alpha [K03581; EC 3.1.11.5]
AZ54_14680: DNA polymerase III subunit alpha [K02337; EC 2.7.7.7]
AZ54_00010: DNA polymerase III subunit beta [K02338; EC 2.7.7.7]
AZ54_19210: DNA polymerase III subunit gamma/tau [K02343; EC 2.7.7.7]
AZ54_07200: DNA polymerase III subunit delta [K02340; EC 2.7.7.7]
AZ54_20385: DNA polymerase III subunit delta' [K02341; EC 2.7.7.7]
AZ54_19375: DNA polymerase III subunit epsilon [K02342; EC 2.7.7.7]
AZ54_20650: DNA polymerase III subunit chi [K02339; EC 2.7.7.7]
AZ54_22150: primosome assembly protein PriA [K04066; EC 5.6.2.4]
